AGORA 1.03 Escherichia coli str. K-12 substr. MG1655: Purine synthesis
Organism: Escherichia coli str. K-12 substr. MG1655
13 reactions and 12 genes.

1. adenylsuccinate lyase (ADSL1r), EC 4.3.2.2
   N6-(1,2-Dicarboxyethyl)-AMP <-> AMP + Fumarate  (cytosol)
   Genes: 511145.12.peg.1178

2. adenylosuccinate lyase (ADSL2r), EC 4.3.2.2
   (S)-2-[5-Amino-1-(5-phospho-D-ribosyl)imidazole-4-carboxamido]succinate <-> 5-Amino-1-(5-Phospho-D-ribosyl)imidazole-4-carboxamide + Fumarate  (cytosol)
   Genes: 511145.12.peg.1178

3. Phosphoribosylaminoimidazolecarboxamide Formyltransferase (AICART), EC 2.1.2.3
   10-Formyltetrahydrofolate + 5-Amino-1-(5-Phospho-D-ribosyl)imidazole-4-carboxamide <-> 5-Formamido-1-(5-phospho-D-ribosyl)imidazole-4-carboxamide + 5,6,7,8-Tetrahydrofolate  (cytosol)
   Genes: 511145.12.peg.4121

4. IMP Cyclohydrolase (IMPC), EC 2.1.2.3, 3.5.4.10
   Water + IMP <-> 5-Formamido-1-(5-phospho-D-ribosyl)imidazole-4-carboxamide  (cytosol)
   Genes: 511145.12.peg.4121

5. Glutamine Phosphoribosyldiphosphate Amidotransferase (GLUPRT), EC 2.4.2.14
   L-glutamine + Water + 5-Phospho-alpha-D-ribose 1-diphosphate -> L-glutamate(1-) + Diphosphate + 5-Phospho-beta-D-ribosylamine  (cytosol)
   Genes: 511145.12.peg.2407

6. phosphoribosylglycinamide synthetase (PRAGS)
   ATP + Glycine + 5-Phospho-beta-D-ribosylamine -> ADP + N1-(5-Phospho-D-ribosyl)glycinamide + proton + hydrogenphosphate  (cytosol)
   Genes: 511145.12.peg.4120

7. phosphoribosylglycinamide formyltransferase, irreversible (GARFTi)
   10-Formyltetrahydrofolate + N1-(5-Phospho-D-ribosyl)glycinamide -> N2-Formyl-N1-(5-phospho-D-ribosyl)glycinamide + proton + 5,6,7,8-Tetrahydrofolate  (cytosol)
   Genes: 511145.12.peg.1927 or 511145.12.peg.2597

8. Phosphoribosylformylglycinamidine Synthase (PRFGS), EC 6.3.5.3
   ATP + N2-Formyl-N1-(5-phospho-D-ribosyl)glycinamide + L-glutamine + Water -> ADP + 2-(Formamido)-N1-(5-phospho-D-ribosyl)acetamidine + L-glutamate(1-) + proton + hydrogenphosphate  (cytosol)
   Genes: 511145.12.peg.2659

9. phosphoribosylaminoimidazole synthase (PRAIS), EC 6.3.3.1
   ATP + 2-(Formamido)-N1-(5-phospho-D-ribosyl)acetamidine -> ADP + 5-amino-1-(5-phospho-D-ribosyl)imidazole + 2 proton + hydrogenphosphate  (cytosol)
   Genes: 511145.12.peg.2596

10. Phosphoribosylaminoimidazole carboxylase (AIRC4)
   5-amino-1-(5-phospho-D-ribosyl)imidazole + ATP + Bicarbonate -> 5-amino-1-(5-phospho-D-ribosyl)imidazole-4-carboxylate + ADP + proton + hydrogenphosphate  (cytosol)
   Genes: 511145.12.peg.543 and 511145.12.peg.544

11. phosphoribosylaminoimidazolesuccinocarboxamide synthase (PRASCSi), EC 6.3.2.6
   5-amino-1-(5-phospho-D-ribosyl)imidazole-4-carboxylate + L-aspartate(1-) + ATP -> (S)-2-[5-Amino-1-(5-phospho-D-ribosyl)imidazole-4-carboxamido]succinate + ADP + proton + hydrogenphosphate  (cytosol)
   Genes: 511145.12.peg.2571

12. GAR transformylase-T (GART), EC 2.1.2, 2.1.2.-
   ATP + Formate + N1-(5-Phospho-D-ribosyl)glycinamide -> ADP + N2-Formyl-N1-(5-phospho-D-ribosyl)glycinamide + proton + hydrogenphosphate  (cytosol)
   Genes: 511145.12.peg.1927

13. Insosine Kinase (INSK), EC 2.7.1.73
   ATP + Inosine -> ADP + proton + IMP  (cytosol)
   Genes: 511145.12.peg.497